One subsystem of Coproplasma_avistercoris_corn_gapFilled_adapted (ParkinsonLab/Chicken_microbiome), a genome-scale metabolic model of an organism or community that the file does not name: 6 reactions and 3 genes.

1. D-glucose-6-phosphate aldose-ketose-isomerase, EC 5.3.1.9
   D-glucose-6-phosphate <-> D-fructose-6-phosphate  (cytosol)
   Genes: k141_691_5451_4084

2. beta-D-Glucose 6-phosphate ketol-isomerase, EC 5.3.1.9
   beta-D-Glucose 6-phosphate <-> D-fructose-6-phosphate  (cytosol)
   Genes: k141_691_5451_4084

3. sucrose glucohydrolase, EC 3.2.1.26, 3.2.1.48
   H2O + Sucrose -> D-Glucose + D-Fructose  (cytosol)
   Genes: k141_638_12636_11116 or k141_736_5222_3894

4. alpha-D-Glucose 6-phosphate ketol-isomerase, EC 5.3.1.9
   D-glucose-6-phosphate <-> beta-D-Glucose 6-phosphate  (cytosol)
   Genes: k141_691_5451_4084

5. sucrose alpha-glucohydrolase, EC 3.2.1.26, 3.2.1.48
   H2O + Sucrose -> ALPHA-D-GLUCOSE + FRUCTOSE  (cytosol)
   Genes: k141_736_5222_3894

6. alpha-D-Glucose 6-phosphate ketol-isomerase, EC 5.3.1.9
   6-O-phosphonato-alpha-D-glucopyranose <-> 6-O-phosphonato-beta-D-fructofuranose  (cytosol)
   Genes: k141_691_5451_4084

Genes: k141_691_5451_4084, k141_638_12636_11116, k141_736_5222_3894

Subsystem: sucrose degradation III (sucrose invertase)